One subsystem of Gut microbiome atlas model msp_0307, a genome-scale metabolic model of Dorea longicatena 1 (metagenomic species pangenome msp_0307): 12 reactions.
The model file names no subsystems; reactions are grouped by the subsystem or pathway that their identifiers have in BiGG, VMH, KEGG or MetaCyc, so a group may be only a fragment of its pathway.

- H2O + GTP → Formamidopyrimidine nucleoside triphosphate in the cytosol. GTP 7,8-8,9-dihydrolase (EC 3.5.4.16), no gene assigned.
- H2O + Formamidopyrimidine nucleoside triphosphate ⇌ Formate + H+ + 2,5-Diaminopyrimidine nucleoside triphosphate in the cytosol. Formamidopyrimidine nucleoside triphosphate 7,8-8,9-dihydrolase (EC 3.5.4.16), no gene assigned.
- 2,5-Diaminopyrimidine nucleoside triphosphate ⇌ 2,5-Diamino-6-(5'-triphosphoryl-3',4'-trihydroxy-2'-oxopentyl)- amino-4-oxopyrimidine in the cytosol. GTP 7,8-8,9-dihydrolase (EC 3.5.4.16, 6.-.-.-), no gene assigned.
- 2,5-Diamino-6-(5'-triphosphoryl-3',4'-trihydroxy-2'-oxopentyl)- amino-4-oxopyrimidine → H2O + 7,8-Dihydroneopterin 3'-triphosphate in the cytosol. 2-Amino-4-hydroxy-6-(erythro-1,2,3-trihydroxypropyl) (EC 3.5.4.16), no gene assigned.
- 3 H2O + 7,8-Dihydroneopterin 3'-triphosphate → 3 Phosphate + 3 H+ + Dihydroneopterin in the cytosol. 2-Amino-4-hydroxy-6-(erythro-1,2,3-trihydroxypropyl) (EC 3.1.3.1), no gene assigned.
- Dihydroneopterin ⇌ Glycolaldehyde + 6-hydroxymethyl dihydropterin in the cytosol. 2-Amino-4-hydroxy-6-(D-erythro-1,2,3-trihydroxypropyl)-7,8- (EC 4.1.2.25), no gene assigned.
- ABEE + 6-hydroxymethyl dihydropterin → H2O + Dihydropteroate in the cytosol. 2-Amino-4-hydroxy-6-hydroxymethyl-7,8-dihydropteridine:4- (EC 2.5.1.15), no gene assigned.
- ATP + L-Glutamate + Dihydropteroate → ADP + Phosphate + H+ + Dihydrofolate in the cytosol. 7,8-dihydropteroate:L-glutamate ligase (ADP-forming) (EC 6.3.2.12, 6.3.2.17), no gene assigned.
- ATP + 6-hydroxymethyl dihydropterin → AMP + 2-Amino-4-hydroxy-6-hydroxymethyl-7-8-dihydropteridinediphosphate in the cytosol. ATP:2-amino-4-hydroxy-6-hydroxymethyl-7,8-dihydropteridine (EC 2.7.6.3), no gene assigned.
- ABEE + 2-Amino-4-hydroxy-6-hydroxymethyl-7-8-dihydropteridinediphosphate → PPi + Dihydropteroate in the cytosol. 2-Amino-4-hydroxy-6-hydroxymethyl-7,8-dihydropteridine- (EC 2.5.1.15), no gene assigned.
- L-Glutamine + Chorismate → L-Glutamate + ADC in the cytosol. chorismate:L-glutamine aminotransferase (EC 2.6.1.85), no gene assigned.
- ATP + L-Glutamate + Tetrahydrofolate → ADP + Phosphate + H+ + THF-L-glutamate in the cytosol. Tetrahydrofolate:L-glutamate gamma-ligase (ADP-forming) (EC 6.3.2.17), no gene assigned.

Subsystem: Folate biosynthesis